Model Exported from COBRA Toolbox (emilpaulitz/PCM): MetaCyc:photorespiration I
Organism: Arabidopsis thaliana
4 reactions and 7 genes.

- O2, oxygen + Ribulose 1,5-bisphosphate + 3 rubisco carboxylation/oxygenation constraint => 2 H+, proton + 3-Phosphoglycerate + 2-Phosphoglycolate in the chloroplast. RuBisCO (EC 4.1.1.39), encoded by (rbcL_GeneID:10351912_ribulose and RBCS1A [At1g67090]) or (rbcL_GeneID:10351912_ribulose and RBCS3B [At5g38410]) or (rbcL_GeneID:10351912_ribulose and RBCS2B [At5g38420]) or (rbcL_GeneID:10351912_ribulose and RBCS1B [At5g38430]).
- H2O, water + 2-Phosphoglycolate => Orthophosphate + Glycolate in the chloroplast. 2-phosphoglycolate phosphohydrolase (EC 3.1.3.18), encoded by lcl_JAAGAX010000017.1_prot_KAF2286399.1_2077 or lcl_JAAGAX010000017.1_prot_KAF2286418.1_2058.
- NADH + Hydroxypyruvate => NAD+ + Glycerate in the chloroplast. D-glycerate:NAD+ 2-oxidoreductase (EC 1.1.1.26, 1.1.1.29, 1.1.1.81), no gene assigned. Imported from aragem model, gpr from Uniprot
- Adenosine 5-triphosphate + Glycerate => Adenosine 5-diphosphate + H+, proton + 3-Phosphoglycerate in the chloroplast. GCEA kinase (EC 2.7.1.31), no gene assigned.